Path2Models BMID000000142173: N-Glycan biosynthesis
Organism: Riemerella anatipestifer RA-CH-2
1 reaction and 2 genes.
The model assigns no subsystems; reactions are grouped by the KEGG pathway of their KEGG reaction, so a group may be only a fragment of its pathway. Arrows are two-way because the pipeline did not curate directions.

- H(+) + GDP-alpha-D-mannose + Dolichyl phosphate <-> Dolichyl phosphate D-mannose + GDP(2-) in the intracellular. GDPmannose:dolichyl-phosphate O-beta-D-mannosyltransferase (EC 2.4.1.83), encoded by G148_0379 or G148_1486.